A KEGG organism pathway
Organism: Pseudomonas mosselii (Prokaryotes > Bacteria > other Gammaproteobacteria > Pseudomonas)
Projected from a reference pathway through KEGG orthologs, so not all of it need apply to this organism.
Only part of this genome's gene assignments is listed here.

Reaction sequence 1 (genes listed for only part of it)
1) L-Aspartate => 4-Phospho-L-aspartate. Reaction R00480.
2) 4-Phospho-L-aspartate => L-Aspartate 4-semialdehyde. L-Aspartate 4-semialdehyde + Orthophosphate + NADP+ <=> 4-Phospho-L-aspartate + NADPH + H+ (R02291, EC 1.2.1.11). Catalysed by aspartate-semialdehyde dehydrogenase: asd (CLJ08_04555).
3) L-Aspartate 4-semialdehyde => (2S,4S)-4-Hydroxy-2,3,4,5-tetrahydrodipicolinate. Reaction R10147.
4) (2S,4S)-4-Hydroxy-2,3,4,5-tetrahydrodipicolinate => 2,3,4,5-Tetrahydrodipicolinate. 2,3,4,5-Tetrahydrodipicolinate + NAD+ + H2O <=> (2S,4S)-4-Hydroxy-2,3,4,5-tetrahydrodipicolinate + NADH + H+ (R04198, EC 1.17.1.8). Catalysed by 4-hydroxy-tetrahydrodipicolinate reductase: CLJ08_09590. Alternatively: 2,3,4,5-Tetrahydrodipicolinate + NADP+ + H2O <=> (2S,4S)-4-Hydroxy-2,3,4,5-tetrahydrodipicolinate + NADPH + H+ (R04199, EC 1.17.1.8). Catalysed by 4-hydroxy-tetrahydrodipicolinate reductase: CLJ08_09590.
5) 2,3,4,5-Tetrahydrodipicolinate => N-Succinyl-2-L-amino-6-oxoheptanedioate. Succinyl-CoA + 2,3,4,5-Tetrahydrodipicolinate + H2O <=> CoA + N-Succinyl-2-L-amino-6-oxoheptanedioate (R04365, EC 2.3.1.117). Catalysed by 2,3,4,5-tetrahydropyridine-2,6-dicarboxylate N-succinyltransferase: dapD (CLJ08_18665).
6) N-Succinyl-2-L-amino-6-oxoheptanedioate => N-Succinyl-LL-2,6-diaminoheptanedioate. Reaction R04475.
7) N-Succinyl-LL-2,6-diaminoheptanedioate => LL-2,6-Diaminoheptanedioate. N-Succinyl-LL-2,6-diaminoheptanedioate + H2O <=> Succinate + LL-2,6-Diaminoheptanedioate (R02734, EC 3.5.1.18). Catalysed by succinyl-diaminopimelate desuccinylase: CLJ08_18640.
8) LL-2,6-Diaminoheptanedioate => meso-2,6-Diaminoheptanedioate. Reaction R02735.
9) meso-2,6-Diaminoheptanedioate => L-Lysine. Reaction R00451.

Reaction sequence 2 (genes listed for only part of it)
1) D-Fructose 6-phosphate + D-Glyceraldehyde 3-phosphate <=> D-Erythrose 4-phosphate + D-Xylulose 5-phosphate (R01067, EC 2.2.1.1). Catalysed by transketolase: tkt (CLJ08_10390).
2) D-Erythrose 4-phosphate + D-Fructose 6-phosphate <=> Sedoheptulose 7-phosphate + D-Glyceraldehyde 3-phosphate. Sedoheptulose 7-phosphate + D-Glyceraldehyde 3-phosphate <=> D-Erythrose 4-phosphate + D-Fructose 6-phosphate (R08575, EC 2.2.1.2). Catalysed by transaldolase: tal (CLJ08_21800).
3) Sedoheptulose 7-phosphate + D-Glyceraldehyde 3-phosphate <=> D-Ribose 5-phosphate + D-Xylulose 5-phosphate (R01641, EC 2.2.1.1). Catalysed by transketolase: tkt.
4) D-Xylulose 5-phosphate <=> D-Ribulose 5-phosphate. Reaction R01529.
5) D-Ribulose 5-phosphate <=> D-Ribose 5-phosphate. Reaction R01056.

Reaction sequence 3 (genes listed for only part of it)
1) L-Threonine => 2-Oxobutanoate. L-Threonine <=> 2-Oxobutanoate + Ammonia (R00996, EC 4.3.1.19). Catalysed by L-serine/L-threonine ammonia-lyase: CLJ08_23560.
2) 2-Oxobutanoate => (S)-2-Aceto-2-hydroxybutanoate. Pyruvate + 2-Oxobutanoate <=> (S)-2-Aceto-2-hydroxybutanoate + CO2 (R08648, EC 2.2.1.6). Catalysed by acetolactate synthase I/III small subunit: CLJ08_09310.
3) (S)-2-Aceto-2-hydroxybutanoate => (R)-3-Hydroxy-3-methyl-2-oxopentanoate. Reaction R05069.
4) (R)-3-Hydroxy-3-methyl-2-oxopentanoate => (R)-2,3-Dihydroxy-3-methylpentanoate. Reaction R05068.
5) (R)-2,3-Dihydroxy-3-methylpentanoate => (S)-3-Methyl-2-oxopentanoic acid. (R)-2,3-Dihydroxy-3-methylpentanoate <=> (S)-3-Methyl-2-oxopentanoic acid + H2O (R05070, EC 4.2.1.9). Catalysed by dihydroxy-acid dehydratase: CLJ08_14315.
6) (S)-3-Methyl-2-oxopentanoic acid <=> L-Isoleucine. Reaction R02199.

Reaction sequence 4
1) L-Serine => O-Acetyl-L-serine. L-Serine + Acetyl-CoA <=> O-Acetyl-L-serine + CoA (R00586, EC 2.3.1.30). Catalysed by serine O-acetyltransferase: cysE (CLJ08_08310).
2) O-Acetyl-L-serine + Hydrogen sulfide => L-Cysteine. O-Acetyl-L-serine + Hydrogen sulfide <=> L-Cysteine + Acetate (R00897, EC 2.5.1.47). Catalysed by cysteine synthase: cysK (CLJ08_19560).

Reaction sequence 5 (genes listed for only part of it)
1) Chorismate <=> Prephenate (R01715, EC 5.4.99.5). Catalysed by chorismate mutase / prephenate dehydratase: CLJ08_05620.
2) Prephenate => Phenylpyruvate. Prephenate <=> Phenylpyruvate + H2O + CO2 (R01373, EC 4.2.1.51). Catalysed by chorismate mutase / prephenate dehydratase: CLJ08_05620.
3) Phenylpyruvate => L-Phenylalanine. Reaction R00694.

Reaction sequence 6 (genes listed for only part of it)
1) Oxaloacetate + Acetyl-CoA => Citrate. Citrate + CoA <=> Acetyl-CoA + H2O + Oxaloacetate (R00351, EC 2.3.3.1, 2.3.3.5). Catalysed by citrate synthase: gltA (CLJ08_04410); 2-methylcitrate synthase: CLJ08_22545.
2) Citrate => Isocitrate. Citrate <=> cis-Aconitate + H2O (R01325, EC 4.2.1.3). Catalysed by aconitate hydratase 2 / 2-methylisocitrate dehydratase: acnB (CLJ08_22565); aconitate hydratase A / 2-methylisocitrate dehydratase: acnA (CLJ08_21525). Then: Isocitrate <=> cis-Aconitate + H2O (R01900, EC 4.2.1.3). Catalysed by aconitate hydratase 2 / 2-methylisocitrate dehydratase: acnB; aconitate hydratase A / 2-methylisocitrate dehydratase: acnA. Alternatively: Citrate <=> Isocitrate (R01324, EC 4.2.1.3). Catalysed by aconitate hydratase 2 / 2-methylisocitrate dehydratase: acnB; aconitate hydratase A / 2-methylisocitrate dehydratase: acnA.
3) Isocitrate => 2-Oxoglutarate. Reaction R01899 then R00268 or R00267 or R00709.

Reaction sequence 7 (genes listed for only part of it)
1) L-Aspartate => 4-Phospho-L-aspartate. Reaction R00480.
2) 4-Phospho-L-aspartate => L-Aspartate 4-semialdehyde. Reaction R02291 (asd), as in step 2 of reaction sequence 1.
3) L-Aspartate 4-semialdehyde => L-Homoserine. L-Homoserine + NAD+ <=> L-Aspartate 4-semialdehyde + NADH + H+ (R01773, EC 1.1.1.3). Catalysed by homoserine dehydrogenase: CLJ08_18465. Alternatively: L-Homoserine + NADP+ <=> L-Aspartate 4-semialdehyde + NADPH + H+ (R01775, EC 1.1.1.3). Catalysed by homoserine dehydrogenase: CLJ08_18465.
4) L-Homoserine => O-Succinyl-L-homoserine. Succinyl-CoA + L-Homoserine <=> CoA + O-Succinyl-L-homoserine (R01777, EC 2.3.1.46). Catalysed by homoserine O-acetyltransferase/O-succinyltransferase: CLJ08_14470.
5) O-Succinyl-L-homoserine => L-Cystathionine. Reaction R03260.
6) From the product of step 3: L-Homoserine => O-Phospho-L-homoserine. Reaction R01771.
7) O-Phospho-L-homoserine => L-Cystathionine. Reaction R13363.
8) L-Cystathionine => L-Homocysteine. L-Cystathionine + H2O <=> L-Homocysteine + Ammonia + Pyruvate (R01286, EC 4.4.1.13). Catalysed by cysteine-S-conjugate beta-lyase: CLJ08_24175.
9) L-Homocysteine => L-Methionine. Reaction R00946 or R04405.

Reaction sequence 8 (genes listed for only part of it)
1) Pyruvate => (R)-2-Methylmalate. Reaction R07399.
2) (R)-2-Methylmalate => 2-Methylmaleate. (R)-2-Methylmalate <=> 2-Methylmaleate + H2O (R03896, EC 4.2.1.35). Catalysed by 3-isopropylmalate/(R)-2-methylmalate dehydratase large subunit: leuC (CLJ08_04570); 3-isopropylmalate/(R)-2-methylmalate dehydratase small subunit: leuD (CLJ08_04565).
3) 2-Methylmaleate => D-erythro-3-Methylmalate. 2-Methylmaleate + H2O <=> D-erythro-3-Methylmalate (R03898, EC 4.2.1.35). Catalysed by 3-isopropylmalate/(R)-2-methylmalate dehydratase large subunit: leuC; 3-isopropylmalate/(R)-2-methylmalate dehydratase small subunit: leuD.
4) D-erythro-3-Methylmalate => 2-Oxobutanoate. 2-Oxobutanoate + CO2 + NADH + H+ <=> D-erythro-3-Methylmalate + NAD+ (R00994, EC 1.1.1.85). Catalysed by 3-isopropylmalate dehydrogenase: leuB (CLJ08_04560).

Further reactions
- Pyruvate => (S)-2-Acetolactate. (S)-2-Acetolactate + CO2 <=> 2 Pyruvate (R00226, EC 2.2.1.6). Catalysed by acetolactate synthase I/III small subunit: CLJ08_09310.
- (R)-2,3-Dihydroxy-3-methylbutanoate => 3-Methyl-2-oxobutanoic acid. (R)-2,3-Dihydroxy-3-methylbutanoate <=> 3-Methyl-2-oxobutanoic acid + H2O (R04441, EC 4.2.1.9). Catalysed by dihydroxy-acid dehydratase: CLJ08_14315.
- L-Glutamate => N-Acetyl-L-glutamate. Acetyl-CoA + L-Glutamate <=> CoA + N-Acetyl-L-glutamate (R00259, EC 2.3.1.1). Catalysed by amino-acid N-acetyltransferase: argA (CLJ08_11585).
- N-Acetyl-L-glutamate => N-Acetyl-L-glutamate 5-phosphate. ATP + N-Acetyl-L-glutamate <=> ADP + N-Acetyl-L-glutamate 5-phosphate (R02649, EC 2.7.2.8). Catalysed by acetylglutamate kinase: argB (CLJ08_13505).
- N-(L-Arginino)succinate => L-Arginine + Fumarate. N-(L-Arginino)succinate <=> Fumarate + L-Arginine (R01086, EC 4.3.2.1). Catalysed by argininosuccinate lyase: argH (CLJ08_11960).
- Phosphoenolpyruvate + D-Erythrose 4-phosphate => 2-Dehydro-3-deoxy-D-arabino-heptonate 7-phosphate. Phosphoenolpyruvate + D-Erythrose 4-phosphate + H2O <=> 2-Dehydro-3-deoxy-D-arabino-heptonate 7-phosphate + Orthophosphate (R01826, EC 2.5.1.54). Catalysed by 3-deoxy-7-phosphoheptulonate synthase: CLJ08_05120, CLJ08_25035.
- 3-Dehydroquinate => 3-Dehydroshikimate. 3-Dehydroquinate <=> 3-Dehydroshikimate + H2O (R03084, EC 4.2.1.10). Catalysed by 3-dehydroquinate dehydratase II: aroQ (CLJ08_09120), aroQ (CLJ08_23650).
- D-Glyceraldehyde 3-phosphate <=> 3-Phospho-D-glyceroyl phosphate. D-Glyceraldehyde 3-phosphate + Orthophosphate + NAD+ <=> 3-Phospho-D-glyceroyl phosphate + NADH + H+ (R01061, EC 1.2.1.12). Catalysed by glyceraldehyde 3-phosphate dehydrogenase (phosphorylating): CLJ08_21705.
- 3-Phospho-D-glyceroyl phosphate <=> 3-Phospho-D-glycerate. ATP + 3-Phospho-D-glycerate <=> ADP + 3-Phospho-D-glyceroyl phosphate (R01512, EC 2.7.2.3). Catalysed by phosphoglycerate kinase: pgk (CLJ08_10380).
- Phosphoenolpyruvate => Pyruvate. ATP + Pyruvate <=> ADP + Phosphoenolpyruvate (R00200, EC 2.7.1.40). Catalysed by pyruvate kinase: pyk (CLJ08_07690), pyk (CLJ08_20795).
- Anthranilate => N-(5-Phospho-D-ribosyl)anthranilate. N-(5-Phospho-D-ribosyl)anthranilate + Diphosphate <=> Anthranilate + 5-Phospho-alpha-D-ribose 1-diphosphate (R01073, EC 2.4.2.18). Catalysed by anthranilate phosphoribosyltransferase: trpD (CLJ08_15100).
- Indoleglycerol phosphate => L-Tryptophan. L-Serine + Indoleglycerol phosphate <=> L-Tryptophan + D-Glyceraldehyde 3-phosphate + H2O (R02722, EC 4.2.1.20). Catalysed by tryptophan synthase beta chain: trpB (CLJ08_12560).
- D-Fructose 1,6-bisphosphate <=> D-Glyceraldehyde 3-phosphate. D-Fructose 1,6-bisphosphate <=> Glycerone phosphate + D-Glyceraldehyde 3-phosphate (R01068, EC 4.1.2.13). Catalysed by fructose-bisphosphate aldolase, class II: fba (CLJ08_10365).
- L-Glutamate => L-Glutamyl 5-phosphate. ATP + L-Glutamate <=> ADP + L-Glutamyl 5-phosphate (R00239, EC 2.7.2.11). Catalysed by glutamate 5-kinase: CLJ08_08985.
- O-Phospho-L-serine => L-Serine. O-Phospho-L-serine + H2O <=> L-Serine + Orthophosphate (R00582, EC 3.1.3.3). Catalysed by phosphoserine phosphatase: serB (CLJ08_10115).
- L-Arogenate => L-Phenylalanine. L-Arogenate <=> L-Phenylalanine + H2O + CO2 (R00691, EC 4.2.1.51). Catalysed by chorismate mutase / prephenate dehydratase: CLJ08_05620.
- Phosphoribosyl-AMP => 5-(5-Phospho-D-ribosylaminoformimino)-1-(5-phosphoribosyl)-imidazole-4-carboxamide. Phosphoribosyl-AMP + H2O <=> 5-(5-Phospho-D-ribosylaminoformimino)-1-(5-phosphoribosyl)-imidazole-4-carboxamide (R04037, EC 3.5.4.19). Catalysed by phosphoribosyl-AMP cyclohydrolase: CLJ08_10635.
- 5-(5-Phospho-D-ribosylaminoformimino)-1-(5-phosphoribosyl)-imidazole-4-carboxamide <=> N-(5'-Phospho-D-1'-ribulosylformimino)-5-amino-1-(5''-phospho-D-ribosyl)-4-imidazolecarboxamide (R04640, EC 5.3.1.16). Catalysed by phosphoribosylformimino-5-aminoimidazole carboxamide ribotide isomerase: hisA (CLJ08_11135).
- Pyruvate => Oxaloacetate. ATP + Pyruvate + HCO3- <=> ADP + Orthophosphate + Oxaloacetate (R00344, EC 6.4.1.1). Catalysed by pyruvate carboxylase subunit A: CLJ08_13185; pyruvate carboxylase subunit B: oadA (CLJ08_13190).
- 3-Methyl-2-oxobutanoic acid => alpha-Isopropylmalate. alpha-Isopropylmalate + CoA <=> Acetyl-CoA + 3-Methyl-2-oxobutanoic acid + H2O (R01213, EC 2.3.3.13). Catalysed by 2-isopropylmalate synthase: leuA (CLJ08_18150).
- alpha-Isopropylmalate => (2R,3S)-3-Isopropylmalate. (2R,3S)-3-Isopropylmalate <=> alpha-Isopropylmalate (R10170, EC 4.2.1.33). Catalysed by 3-isopropylmalate/(R)-2-methylmalate dehydratase large subunit: leuC; 3-isopropylmalate/(R)-2-methylmalate dehydratase small subunit: leuD.
- (2R,3S)-3-Isopropylmalate => 4-Methyl-2-oxopentanoate. (2R,3S)-3-Isopropylmalate + NAD+ <=> 4-Methyl-2-oxopentanoate + CO2 + NADH + H+ (R10052, EC 1.1.1.85). Catalysed by 3-isopropylmalate dehydrogenase: leuB.
- L-Aspartate => L-Asparagine. ATP + L-Aspartate + L-Glutamine + H2O <=> AMP + Diphosphate + L-Asparagine + L-Glutamate (R00578, EC 6.3.5.4). Catalysed by asparagine synthase (glutamine-hydrolysing): CLJ08_05935, asnB (CLJ08_20725).
- L-Glutamate => L-Glutamine. ATP + L-Glutamate + Ammonia <=> ADP + Orthophosphate + L-Glutamine (R00253, EC 6.3.1.2). Catalysed by glutamine synthetase: CLJ08_11580, CLJ08_19685, CLJ08_20285.
- L-Glutamine => L-Glutamate. 2 L-Glutamate + NADP+ <=> L-Glutamine + 2-Oxoglutarate + NADPH + H+ (R00114, EC 1.4.1.13). Catalysed by glutamate synthase (NADPH) large chain: CLJ08_14575.
- Glycine <=> L-Serine. 5,10-Methylenetetrahydrofolate + Glycine + H2O <=> Tetrahydrofolate + L-Serine (R00945, EC 2.1.2.1). Catalysed by glycine hydroxymethyltransferase: glyA (CLJ08_10980), glyA (CLJ08_16515).
- L-Serine => Pyruvate. L-Serine <=> Pyruvate + Ammonia (R00220, EC 4.3.1.17, 4.3.1.19). Catalysed by L-serine/L-threonine ammonia-lyase: CLJ08_23560.
- 2-Oxoglutarate <=> L-Glutamate. L-Alanine + 2-Oxoglutarate <=> Pyruvate + L-Glutamate (R00258, EC 2.6.1.2). Catalysed by alanine-synthesizing transaminase: CLJ08_05085.
- O-Phospho-L-serine => L-Cysteine. O-Phospho-L-serine + Hydrogen sulfide <=> L-Cysteine + Orthophosphate (R07274, EC 2.5.1.47). Catalysed by cysteine synthase: cysK.
- L-Phenylalanine => L-Tyrosine. Tetrahydrobiopterin + L-Phenylalanine + Oxygen <=> Dihydrobiopterin + L-Tyrosine + H2O (R01795, EC 1.14.16.1). Catalysed by phenylalanine-4-hydroxylase: CLJ08_20090.
- L-Histidinol => L-Histidine. L-Histidinol + 2 NAD+ + H2O <=> L-Histidine + 2 NADH + 2 H+ (R01158, EC 1.1.1.23). Catalysed by histidinol dehydrogenase: hisD (CLJ08_07845).

This pathway is Biosynthesis of amino acids - Pseudomonas mosselii.
KEGG pathway pmol01230
Class: Pathway map

Modules complete in this genome
- Valine/isoleucine biosynthesis, pyruvate => valine / 2-oxobutanoate => isoleucine (M00019)
- Cysteine biosynthesis, serine => cysteine (M00021)
- Shikimate pathway, phosphoenolpyruvate + erythrose-4P => chorismate (M00022)
- Tryptophan biosynthesis, chorismate => tryptophan (M00023)
- Phenylalanine biosynthesis, chorismate => phenylpyruvate => phenylalanine (M00024)
- Histidine biosynthesis, PRPP => histidine (M00026)
- Ornithine biosynthesis, glutamate => ornithine (M00028)
- Citrate cycle, first carbon oxidation, oxaloacetate => 2-oxoglutarate (M00010)
- Glycolysis, core module involving three-carbon compounds (M00002)
- Pentose phosphate pathway, non-oxidative phase, fructose-6P => ribose-5P (M00007)
- Proline biosynthesis, glutamate => proline (M00015)
- Lysine biosynthesis, succinyl-DAP pathway, aspartate => lysine (M00016)
- Isoleucine biosynthesis, threonine => 2-oxobutanoate => isoleucine (M00570)
- Leucine biosynthesis, 2-oxoisovalerate => 2-oxoisocaproate (M00432)
